One subsystem of SRR9220645.asm1 (Gibbons-Lab/2021_microbiome_course_data), a genome-scale metabolic model of an organism or community that the file does not name: 23 reactions.
The model file names no subsystems; reactions are grouped by the subsystem or pathway that their identifiers have in BiGG, VMH, KEGG or MetaCyc, so a group may be only a fragment of its pathway.

- 1,4-alpha-D-glucan [extracellular space] -> 1,4-alpha-D-glucan [periplasm]. 1,4-alpha-D-glucan transport via diffusion (extracellular to periplasm) irreversible (EC 2.4.1.161), no gene assigned.
- 2,5-diketo-D-gluconate [extracellular space] <-> 2,5-diketo-D-gluconate [periplasm]. 2 5 diketo D gluconate transport via diffusion  extracellular to periplasm, no gene assigned.
- 2-Dehydro-D-gluconate [extracellular space] <-> 2-Dehydro-D-gluconate [periplasm]. Ketogluconate transport via diffusion  extracellular to periplasm, no gene assigned.
- 3-Methylbutanoic acid [extracellular space] <-> 3-Methylbutanoic acid [periplasm]. 3-methylbutanoic acid transport via diffusion (extracellular to periplasm), no gene assigned.
- 3,4-Dihydroxybenzoate [extracellular space] <-> 3,4-Dihydroxybenzoate [periplasm]. Protocatechuate outher membrane transport, no gene assigned.
- 4-aminobenzoyl-glutamate [extracellular space] <-> 4-aminobenzoyl-glutamate [periplasm]. P-aminobenzoyl glutamate transport via diffusion (extracellular to periplasm), no gene assigned.
- 4-Hydroxybenzoate [extracellular space] <-> 4-Hydroxybenzoate [periplasm]. 4-Hydroxybenzoate transport (extracellular), no gene assigned.
- 4 Oxopentanoate [extracellular space] <-> 4 Oxopentanoate [periplasm]. 4 Oxopentanoate transport via diffusion, no gene assigned.
- 5-Aminopentanoate [extracellular space] <-> 5-Aminopentanoate [periplasm]. D amino valeric acid transport via diffusion  extracellular to periplasm, no gene assigned.
- Adenosine [extracellular space] <-> Adenosine [periplasm]. Adenosine transport via diffusion (extracellular to periplasm), no gene assigned.
- Cellulose (n=4 repeating units) [periplasm] -> Cellulose (n=4 repeating units) [extracellular space]. Cellulose export system, no gene assigned.
- Deoxyadenosine [extracellular space] <-> Deoxyadenosine [periplasm]. Deoxyadenosine transport via diffusion (extracellular to periplasm), no gene assigned.
- Deoxycytidine [extracellular space] <-> Deoxycytidine [periplasm]. Deoxycytidine transport via diffusion (extracellular to periplasm), no gene assigned.
- Deoxyuridine [extracellular space] <-> Deoxyuridine [periplasm]. Deoxyuridine transport via diffusion (extracellular to periplasm), no gene assigned.
- Fe(III)dicitrate [extracellular space] + H+ [periplasm] -> Fe(III)dicitrate [periplasm] + H+ [cytosol]. Ferric-dicitrate transport via ton system (extracellular), no gene assigned.
- Fe-enterobactin [extracellular space] + H+ [periplasm] -> Fe-enterobactin [periplasm] + H+ [cytosol]. Fe-enterobactin transport via ton system (extracellular), no gene assigned.
- Bicarbonate [extracellular space] <-> Bicarbonate [periplasm]. Bicarbonate transport via diffusion (extracellular to periplasm), no gene assigned.
- Indole 3 acetate [periplasm] <-> Indole 3 acetate [extracellular space]. Indole 3 acetate transport  exterior, no gene assigned.
- Inosine [extracellular space] <-> Inosine [periplasm]. Inosine transport via diffusion (extracellular to periplasm), no gene assigned.
- Maltose [extracellular space] -> Maltose [periplasm]. MaltoseMaltotriose transport via diffusion (extracellular to periplasm) irreversible, no gene assigned.
- H+ [periplasm] + Salmochelin-S4-Fe-III [extracellular space] -> H+ [cytosol] + Salmochelin-S4-Fe-III [periplasm]. Salmochelin S4 Fe III transport via ton system extracellular, no gene assigned.
- 2 4 6 Trinitrotoluene [extracellular space] -> 2 4 6 Trinitrotoluene [periplasm]. Trinitrotoluene transport via diffusion  extracellular to periplasm  irreversible, no gene assigned.
- Uridine [extracellular space] <-> Uridine [periplasm]. Uridine transport via diffusion (extracellular to periplasm), no gene assigned.

Subsystem: Transport, Outer Membrane